D2R04 (sirno/niche_expansion_data): Cell Envelope Biosynthesis
Organism: an organism or community that the file does not name
120 reactions and 39 genes.
The model file names no subsystems; reactions are grouped by the subsystem or pathway that their identifiers have in BiGG, VMH, KEGG or MetaCyc, so a group may be only a fragment of its pathway.

- Acetoacetyl-ACP + H+ + NADPH ⇌ (3R)-3-Hydroxyacyl-[acyl-carrier protein] + NADP+ in the cytosol. 3-oxoacyl-[acyl-carrier-protein] reductase (n-C4:0) (EC 1.1.1.100), encoded by SEED_fig_6666666_289149_peg_1856 or SEED_fig_6666666_289149_peg_2405 or SEED_fig_6666666_289149_peg_2950 or SEED_fig_6666666_289149_peg_967.
- (3R)-3-Hydroxyacyl-[acyl-carrier protein] → But-2-enoyl-[acyl-carrier protein] + H2O in the cytosol. 3-hydroxyacyl-[acyl-carrier-protein] dehydratase (n-C4:0) (EC 4.2.1.58), encoded by SEED_fig_6666666_289149_peg_113 or SEED_fig_6666666_289149_peg_2433.
- But-2-enoyl-[acyl-carrier protein] + H+ + NADH → Butyryl-ACP (n-C4:0ACP) + NAD+ in the cytosol. Enoyl-[acyl-carrier-protein] reductase (NADH) (n-C4:0) (EC 2.3.1.-), encoded by SEED_fig_6666666_289149_peg_1942.
- Butyryl-ACP (n-C4:0ACP) + H+ + Malonyl-[acyl-carrier protein] → 3-Oxohexanoyl-[acyl-carrier protein] + Acyl carrier protein + CO2 in the cytosol. 3-oxoacyl-[acyl-carrier-protein] synthase (n-C6:0) (EC 2.3.1.86), encoded by SEED_fig_6666666_289149_peg_141 or SEED_fig_6666666_289149_peg_216 or SEED_fig_6666666_289149_peg_2431 or SEED_fig_6666666_289149_peg_964.
- 3-Oxohexanoyl-[acyl-carrier protein] + H+ + NADPH ⇌ (R)-3-Hydroxyhexanoyl-[acyl-carrier protein] + NADP+ in the cytosol. 3-oxoacyl-[acyl-carrier-protein] reductase (n-C6:0) (EC 2.3.1.86), encoded by SEED_fig_6666666_289149_peg_1856 or SEED_fig_6666666_289149_peg_2405 or SEED_fig_6666666_289149_peg_2950 or SEED_fig_6666666_289149_peg_967.
- (R)-3-Hydroxyhexanoyl-[acyl-carrier protein] → H2O + Trans-Hex-2-enoyl-[acyl-carrier protein] in the cytosol. 3-hydroxyacyl-[acyl-carrier-protein] dehydratase (n-C6:0) (EC 4.2.1.59), encoded by SEED_fig_6666666_289149_peg_113 or SEED_fig_6666666_289149_peg_2433.
- H+ + NADH + Trans-Hex-2-enoyl-[acyl-carrier protein] → Hexanoyl-ACP (n-C6:0ACP) + NAD+ in the cytosol. Enoyl-[acyl-carrier-protein] reductase (NADH) (n-C6:0) (EC 2.3.1.-), encoded by SEED_fig_6666666_289149_peg_1942.
- H+ + Hexanoyl-ACP (n-C6:0ACP) + Malonyl-[acyl-carrier protein] → 3-Oxooctanoyl-[acyl-carrier protein] + Acyl carrier protein + CO2 in the cytosol. 3-oxoacyl-[acyl-carrier-protein] synthase (n-C8:0) (EC 2.3.1.86), encoded by SEED_fig_6666666_289149_peg_141 or SEED_fig_6666666_289149_peg_216 or SEED_fig_6666666_289149_peg_2431 or SEED_fig_6666666_289149_peg_964.
- 3-Oxooctanoyl-[acyl-carrier protein] + H+ + NADPH ⇌ (R)-3-Hydroxyoctanoyl-[acyl-carrier protein] + NADP+ in the cytosol. 3-oxoacyl-[acyl-carrier-protein] reductase (n-C8:0) (EC 2.3.1.86), encoded by SEED_fig_6666666_289149_peg_1856 or SEED_fig_6666666_289149_peg_2405 or SEED_fig_6666666_289149_peg_2950 or SEED_fig_6666666_289149_peg_967.
- (R)-3-Hydroxyoctanoyl-[acyl-carrier protein] → H2O + Trans-Oct-2-enoyl-[acyl-carrier protein] in the cytosol. 3-hydroxyacyl-[acyl-carrier-protein] dehydratase (n-C8:0) (EC 4.2.1.59), encoded by SEED_fig_6666666_289149_peg_113 or SEED_fig_6666666_289149_peg_2433.
- H+ + NADH + Trans-Oct-2-enoyl-[acyl-carrier protein] → NAD+ + Octanoyl-ACP (n-C8:0ACP) in the cytosol. Enoyl-[acyl-carrier-protein] reductase (NADH) (n-C8:0) (EC 2.3.1.-), encoded by SEED_fig_6666666_289149_peg_1942.
- H+ + Malonyl-[acyl-carrier protein] + Octanoyl-ACP (n-C8:0ACP) → 3-Oxodecanoyl-[acyl-carrier protein] + Acyl carrier protein + CO2 in the cytosol. 3-oxoacyl-[acyl-carrier-protein] synthase (n-C10:0) (EC 2.3.1.86), encoded by SEED_fig_6666666_289149_peg_141 or SEED_fig_6666666_289149_peg_216 or SEED_fig_6666666_289149_peg_2431 or SEED_fig_6666666_289149_peg_964.
- 3-Oxodecanoyl-[acyl-carrier protein] + H+ + NADPH ⇌ (R)-3-Hydroxydecanoyl-[acyl-carrier protein] + NADP+ in the cytosol. 3-oxoacyl-[acyl-carrier-protein] reductase (n-C10:0) (EC 2.3.1.86), encoded by SEED_fig_6666666_289149_peg_1856 or SEED_fig_6666666_289149_peg_2405 or SEED_fig_6666666_289149_peg_2950 or SEED_fig_6666666_289149_peg_967.
- (R)-3-Hydroxydecanoyl-[acyl-carrier protein] → H2O + Trans-Dec-2-enoyl-[acyl-carrier protein] in the cytosol. 3-hydroxyacyl-[acyl-carrier-protein] dehydratase (n-C10:0) (EC 4.2.1.59), encoded by SEED_fig_6666666_289149_peg_113 or SEED_fig_6666666_289149_peg_2433.
- H+ + NADH + Trans-Dec-2-enoyl-[acyl-carrier protein] → Decanoyl-ACP (n-C10:0ACP) + NAD+ in the cytosol. Enoyl-[acyl-carrier-protein] reductase (NADH) (n-C10:0) (EC 2.3.1.-), encoded by SEED_fig_6666666_289149_peg_1942.
- Decanoyl-ACP (n-C10:0ACP) + H+ + Malonyl-[acyl-carrier protein] → 3-Oxododecanoyl-[acyl-carrier protein] + Acyl carrier protein + CO2 in the cytosol. 3-oxoacyl-[acyl-carrier-protein] synthase (n-C12:0) (EC 2.3.1.86), encoded by SEED_fig_6666666_289149_peg_141 or SEED_fig_6666666_289149_peg_216 or SEED_fig_6666666_289149_peg_2431 or SEED_fig_6666666_289149_peg_964.
- 3-Oxododecanoyl-[acyl-carrier protein] + H+ + NADPH ⇌ (R)-3-Hydroxydodecanoyl-[acyl-carrier protein] + NADP+ in the cytosol. 3-oxoacyl-[acyl-carrier-protein] reductase (n-C12:0) (EC 2.3.1.86), encoded by SEED_fig_6666666_289149_peg_1856 or SEED_fig_6666666_289149_peg_2405 or SEED_fig_6666666_289149_peg_2950 or SEED_fig_6666666_289149_peg_967.
- (R)-3-Hydroxydodecanoyl-[acyl-carrier protein] → H2O + Trans-Dodec-2-enoyl-[acyl-carrier protein] in the cytosol. 3-hydroxyacyl-[acyl-carrier-protein] dehydratase (n-C12:0) (EC 4.2.1.59), encoded by SEED_fig_6666666_289149_peg_113 or SEED_fig_6666666_289149_peg_2433.
- H+ + NADH + Trans-Dodec-2-enoyl-[acyl-carrier protein] → Dodecanoyl-ACP (n-C12:0ACP) + NAD+ in the cytosol. Enoyl-[acyl-carrier-protein] reductase (NADH) (n-C12:0) (EC 2.3.1.-), encoded by SEED_fig_6666666_289149_peg_1942.
- Dodecanoyl-ACP (n-C12:0ACP) + H+ + Malonyl-[acyl-carrier protein] → 3-Oxotetradecanoyl-[acyl-carrier protein] + Acyl carrier protein + CO2 in the cytosol. 3-oxoacyl-[acyl-carrier-protein] synthase (n-C14:0) (EC 2.3.1.86), encoded by SEED_fig_6666666_289149_peg_141 or SEED_fig_6666666_289149_peg_216 or SEED_fig_6666666_289149_peg_2431 or SEED_fig_6666666_289149_peg_964.
- 3-Oxotetradecanoyl-[acyl-carrier protein] + H+ + NADPH ⇌ (R)-3-Hydroxytetradecanoyl-[acyl-carrier protein] + NADP+ in the cytosol. 3-oxoacyl-[acyl-carrier-protein] reductase (n-C14:0) (EC 2.3.1.86), encoded by SEED_fig_6666666_289149_peg_1856 or SEED_fig_6666666_289149_peg_2405 or SEED_fig_6666666_289149_peg_2950 or SEED_fig_6666666_289149_peg_967.
- (R)-3-Hydroxytetradecanoyl-[acyl-carrier protein] → H2O + Trans-Tetradec-2-enoyl-[acyl-carrier protein] in the cytosol. 3-hydroxyacyl-[acyl-carrier-protein] dehydratase (n-C14:0) (EC 4.2.1.59), encoded by SEED_fig_6666666_289149_peg_113 or SEED_fig_6666666_289149_peg_2433.
- H+ + NADH + Trans-Tetradec-2-enoyl-[acyl-carrier protein] → Myristoyl-ACP (n-C14:0ACP) + NAD+ in the cytosol. Enoyl-[acyl-carrier-protein] reductase (NADH) (n-C14:0) (EC 2.3.1.-), encoded by SEED_fig_6666666_289149_peg_1942.
- H+ + Malonyl-[acyl-carrier protein] + Myristoyl-ACP (n-C14:0ACP) → 3-Oxohexadecanoyl-[acyl-carrier protein] + Acyl carrier protein + CO2 in the cytosol. 3-oxoacyl-[acyl-carrier-protein] synthase (n-C16:0) (EC 2.3.1.86), encoded by SEED_fig_6666666_289149_peg_141 or SEED_fig_6666666_289149_peg_216 or SEED_fig_6666666_289149_peg_2431 or SEED_fig_6666666_289149_peg_964.
- 3-Oxohexadecanoyl-[acyl-carrier protein] + H+ + NADPH ⇌ R-3-hydroxypalmitoyl-[acyl-carrier protein] + NADP+ in the cytosol. 3-oxoacyl-[acyl-carrier-protein] reductase (n-C16:0) (EC 2.3.1.86), encoded by SEED_fig_6666666_289149_peg_1856 or SEED_fig_6666666_289149_peg_2405 or SEED_fig_6666666_289149_peg_2950 or SEED_fig_6666666_289149_peg_967.
- R-3-hydroxypalmitoyl-[acyl-carrier protein] → H2O + Trans-Hexadec-2-enoyl-[acyl-carrier protein] in the cytosol. 3-hydroxyacyl-[acyl-carrier-protein] dehydratase (n-C16:0) (EC 4.2.1.59), encoded by SEED_fig_6666666_289149_peg_113 or SEED_fig_6666666_289149_peg_2433.
- H+ + NADH + Trans-Hexadec-2-enoyl-[acyl-carrier protein] → NAD+ + Palmitoyl-ACP (n-C16:0ACP) in the cytosol. Enoyl-[acyl-carrier-protein] reductase (NADH) (n-C16:0) (EC 1.3.1.9), encoded by SEED_fig_6666666_289149_peg_1942.
- H+ + Malonyl-[acyl-carrier protein] + Palmitoyl-ACP (n-C16:0ACP) → 3-Oxooctadecanoyl-[acyl-carrier protein] + Acyl carrier protein + CO2 in the cytosol. 3-oxoacyl-[acyl-carrier-protein] synthase (n-C18:0) (EC 2.3.1.41), encoded by SEED_fig_6666666_289149_peg_141 or SEED_fig_6666666_289149_peg_216 or SEED_fig_6666666_289149_peg_2431 or SEED_fig_6666666_289149_peg_964.
- 3-Oxooctadecanoyl-[acyl-carrier protein] + H+ + NADPH ⇌ (R)-3-Hydroxyoctadecanoyl-[acyl-carrier protein] + NADP+ in the cytosol. 3-oxoacyl-[acyl-carrier-protein] reductase (n-C18:0) (EC 1.1.1.100), encoded by SEED_fig_6666666_289149_peg_1856 or SEED_fig_6666666_289149_peg_2405 or SEED_fig_6666666_289149_peg_2950 or SEED_fig_6666666_289149_peg_967.
- (R)-3-Hydroxyoctadecanoyl-[acyl-carrier protein] → H2O + Trans-octadec-2-enoyl-[acyl-carrier protein] in the cytosol. 3-hydroxyacyl-[acyl-carrier-protein] dehydratase (n-C18:0) (EC 4.2.1.61), encoded by SEED_fig_6666666_289149_peg_113 or SEED_fig_6666666_289149_peg_2433.
- H+ + NADH + Trans-octadec-2-enoyl-[acyl-carrier protein] → NAD+ + Octadecanoyl-ACP (n-C18:0ACP) in the cytosol. Enoyl-[acyl-carrier-protein] reductase (NADH) (n-C18:0) (EC 1.3.1.9), encoded by SEED_fig_6666666_289149_peg_1942.
- H+ + NADPH + Trans-octadec-2-enoyl-[acyl-carrier protein] → NADP+ + Octadecanoyl-ACP (n-C18:0ACP) in the cytosol. Enoyl-[acyl-carrier-protein] reductase (NADPH) (n-C18:0) (EC 1.3.1.10), encoded by SEED_fig_6666666_289149_peg_1942 or SEED_fig_6666666_289149_peg_2429.
- Acyl carrier protein + ATP + Tetradecanoate (n-C14:0) → AMP + Myristoyl-ACP (n-C14:0ACP) + Diphosphate in the cytosol. Acyl-[acyl-carrier-protein] synthetase (n-C14:0) (EC 6.2.1.20), encoded by SEED_fig_6666666_289149_peg_966.
- Acyl carrier protein + ATP + Tetradecenoate (n-C14:1) → AMP + Diphosphate + Cis-tetradec-7-enoyl-[acyl-carrier protein] (n-C14:1) in the cytosol. Acyl-[acyl-carrier-protein] synthetase  (n-C14:1) (EC 6.2.1.20), encoded by SEED_fig_6666666_289149_peg_966.
- H+ + Malonyl-[acyl-carrier protein] + Cis-tetradec-7-enoyl-[acyl-carrier protein] (n-C14:1) → 3-oxo-cis-palm-9-eoyl-[acyl-carrier protein] + Acyl carrier protein + CO2 in the cytosol. 3-oxoacyl-[acyl-carrier-protein] synthase (n-C16:1) (EC 2.3.1.41), encoded by SEED_fig_6666666_289149_peg_141 or SEED_fig_6666666_289149_peg_216 or SEED_fig_6666666_289149_peg_2431 or SEED_fig_6666666_289149_peg_964.
- 3-oxo-cis-palm-9-eoyl-[acyl-carrier protein] + H+ + NADPH → (R)-3-hydroxy-cis-palm-9-eoyl-[acyl-carrier protein] + NADP+ in the cytosol. 3-oxoacyl-[acyl-carrier-protein] reductase (n-C16:1) (EC 1.1.1.100), encoded by SEED_fig_6666666_289149_peg_1856 or SEED_fig_6666666_289149_peg_2405 or SEED_fig_6666666_289149_peg_2950 or SEED_fig_6666666_289149_peg_967.
- (R)-3-hydroxy-cis-palm-9-eoyl-[acyl-carrier protein] → H2O + Trans-3-cis-9-palmitoleoyl-[acyl-carrier protein] in the cytosol. 3-hydroxyacyl-[acyl-carrier-protein] dehydratase (n-C16:1) (EC 4.2.1.61), encoded by SEED_fig_6666666_289149_peg_113 or SEED_fig_6666666_289149_peg_2433.
- H+ + NADH + Trans-3-cis-9-palmitoleoyl-[acyl-carrier protein] → Cis-hexadec-9-enoyl-[acyl-carrier protein] (n-C16:1) + NAD+ in the cytosol. Enoyl-[acyl-carrier-protein] reductase (NADH) (n-C16:1) (EC 1.3.1.9), encoded by SEED_fig_6666666_289149_peg_1942.
- H+ + Cis-hexadec-9-enoyl-[acyl-carrier protein] (n-C16:1) + Malonyl-[acyl-carrier protein] → 3-oxo-cis-vacc-11-enoyl-[acyl-carrier protein] + Acyl carrier protein + CO2 in the cytosol. 3-oxoacyl-[acyl-carrier-protein] synthase (n-C18:1) (EC 2.3.1.179), encoded by SEED_fig_6666666_289149_peg_141 or SEED_fig_6666666_289149_peg_216 or SEED_fig_6666666_289149_peg_2431 or SEED_fig_6666666_289149_peg_964.
- 3-oxo-cis-vacc-11-enoyl-[acyl-carrier protein] + H+ + NADPH → (R)-3-hydroxy-cis-vacc-11-enoyl-[acyl-carrier protein] + NADP+ in the cytosol. 3-oxoacyl-[acyl-carrier-protein] reductase (n-C18:1) (EC 1.1.1.100), encoded by SEED_fig_6666666_289149_peg_1856 or SEED_fig_6666666_289149_peg_2405 or SEED_fig_6666666_289149_peg_2950 or SEED_fig_6666666_289149_peg_967.
- (R)-3-hydroxy-cis-vacc-11-enoyl-[acyl-carrier protein] → H2O + Trans-3-cis-11-vacceoyl-[acyl-carrier protein] in the cytosol. 3-hydroxyacyl-[acyl-carrier-protein] dehydratase (n-C18:1) (EC 4.2.1.61), encoded by SEED_fig_6666666_289149_peg_113 or SEED_fig_6666666_289149_peg_2433.
- H+ + NADH + Trans-3-cis-11-vacceoyl-[acyl-carrier protein] → NAD+ + Cis-octadec-11-enoyl-[acyl-carrier protein] (n-C18:1) in the cytosol. Enoyl-[acyl-carrier-protein] reductase (NADH) (n-C18:1) (EC 1.3.1.9), encoded by SEED_fig_6666666_289149_peg_1942.
- H+ + NADPH + Trans-3-cis-11-vacceoyl-[acyl-carrier protein] → NADP+ + Cis-octadec-11-enoyl-[acyl-carrier protein] (n-C18:1) in the cytosol. Enoyl-[acyl-carrier-protein] reductase (NADPH) (n-C18:1) (EC 1.3.1.10), encoded by SEED_fig_6666666_289149_peg_1942 or SEED_fig_6666666_289149_peg_2429.
- Acyl carrier protein + ATP + Hexadecanoate (n-C16:0) → AMP + Palmitoyl-ACP (n-C16:0ACP) + Diphosphate in the cytosol. Acyl-[acyl-carrier-protein] synthetase  (n-C16:0) (EC 6.2.1.20), encoded by SEED_fig_6666666_289149_peg_966.
- Acyl carrier protein + ATP + Hexadecenoate (n-C16:1) → AMP + Cis-hexadec-9-enoyl-[acyl-carrier protein] (n-C16:1) + Diphosphate in the cytosol. Acyl-[acyl-carrier-protein] synthetase  (n-C16:1), encoded by SEED_fig_6666666_289149_peg_966.
- Acyl carrier protein + ATP + Octadecenoate (n-C18:1) → AMP + Cis-octadec-11-enoyl-[acyl-carrier protein] (n-C18:1) + Diphosphate in the cytosol. Acyl-[acyl-carrier-protein] synthetase  (n-C18:1), encoded by SEED_fig_6666666_289149_peg_966.
- Acyl carrier protein + ATP + Octadecanoate (n-C18:0) → AMP + Octadecanoyl-ACP (n-C18:0ACP) + Diphosphate in the cytosol. Acyl-[acyl-carrier-protein] synthetase  (n-C18:0) (EC 6.2.1.20), encoded by SEED_fig_6666666_289149_peg_966.
- Acyl carrier protein + ATP + Dodecanoate (n-C12:0) → AMP + Dodecanoyl-ACP (n-C12:0ACP) + Diphosphate in the cytosol. Acyl-[acyl-carrier-protein] synthetase  (n-C12:0) (EC 6.2.1.), encoded by SEED_fig_6666666_289149_peg_966.
- Acyl carrier protein + ATP + Decanoate (n-C10:0) → AMP + Decanoyl-ACP (n-C10:0ACP) + Diphosphate in the cytosol. Acyl-[acyl-carrier-protein] synthetase  (n-C10:0) (EC 6.2.1.20), encoded by SEED_fig_6666666_289149_peg_966.
- Acyl carrier protein + ATP + Octanoate (n-C8:0) → AMP + Octanoyl-ACP (n-C8:0ACP) + Diphosphate in the cytosol. Acyl-[acyl-carrier-protein] synthetase  (n-C8:0) (EC 6.2.1.), encoded by SEED_fig_6666666_289149_peg_966.
- H+ + NADPH + Trans-3-cis-9-palmitoleoyl-[acyl-carrier protein] → Cis-hexadec-9-enoyl-[acyl-carrier protein] (n-C16:1) + NADP+ in the cytosol. Enoyl-[acyl-carrier-protein] reductase (NADPH) (n-C16:1) (EC 1.3.1.10), encoded by SEED_fig_6666666_289149_peg_1942 or SEED_fig_6666666_289149_peg_2429.
- H+ + NADPH + Trans-Hexadec-2-enoyl-[acyl-carrier protein] → NADP+ + Palmitoyl-ACP (n-C16:0ACP) in the cytosol. Enoyl-[acyl-carrier-protein] reductase (NADPH) (n-C16:0) (EC 1.3.1.10), encoded by SEED_fig_6666666_289149_peg_1942 or SEED_fig_6666666_289149_peg_2429.
- H+ + NADPH + Trans-Tetradec-2-enoyl-[acyl-carrier protein] → Myristoyl-ACP (n-C14:0ACP) + NADP+ in the cytosol. Enoyl-[acyl-carrier-protein] reductase (NADPH) (n-C14:0) (EC 2.3.1.86), encoded by SEED_fig_6666666_289149_peg_1942 or SEED_fig_6666666_289149_peg_2429.
- H+ + NADPH + Trans-Dodec-2-enoyl-[acyl-carrier protein] → Dodecanoyl-ACP (n-C12:0ACP) + NADP+ in the cytosol. Enoyl-[acyl-carrier-protein] reductase (NADPH) (n-C12:0) (EC 2.3.1.86), encoded by SEED_fig_6666666_289149_peg_1942 or SEED_fig_6666666_289149_peg_2429.
- H+ + NADPH + Trans-Dec-2-enoyl-[acyl-carrier protein] → Decanoyl-ACP (n-C10:0ACP) + NADP+ in the cytosol. Enoyl-[acyl-carrier-protein] reductase (NADPH) (n-C10:0) (EC 2.3.1.86), encoded by SEED_fig_6666666_289149_peg_1942 or SEED_fig_6666666_289149_peg_2429.
- Trans-Dec-2-enoyl-[acyl-carrier protein] ⇌ Cis-dec-3-enoyl-[acyl-carrier protein] (n-C10:1) in the cytosol. Trans-2-decenoyl-ACP isomerase, encoded by SEED_fig_6666666_289149_peg_113 or SEED_fig_6666666_289149_peg_2433.
- Cis-dec-3-enoyl-[acyl-carrier protein] (n-C10:1) + H+ + Malonyl-[acyl-carrier protein] → 3-oxo-cis-dodec-5-enoyl-[acyl-carrier protein] + Acyl carrier protein + CO2 in the cytosol. 3-oxoacyl-[acyl-carrier-protein] synthase (n-C12:1) (EC 2.3.1.41), encoded by SEED_fig_6666666_289149_peg_141 or SEED_fig_6666666_289149_peg_216 or SEED_fig_6666666_289149_peg_2431 or SEED_fig_6666666_289149_peg_964.
- 3-oxo-cis-dodec-5-enoyl-[acyl-carrier protein] + H+ + NADPH → (R)-3-hydroxy-cis-dodec-5-enoyl-[acyl-carrier protein] + NADP+ in the cytosol. 3-oxoacyl-[acyl-carrier-protein] reductase (n-C12:1) (EC 1.1.1.100), encoded by SEED_fig_6666666_289149_peg_1856 or SEED_fig_6666666_289149_peg_2405 or SEED_fig_6666666_289149_peg_2950 or SEED_fig_6666666_289149_peg_967.
- (R)-3-hydroxy-cis-dodec-5-enoyl-[acyl-carrier protein] → H2O + Trans-3-cis-5-dodecenoyl-[acyl-carrier protein] in the cytosol. 3-hydroxyacyl-[acyl-carrier-protein] dehydratase (n-C12:1) (EC 4.2.1.61), encoded by SEED_fig_6666666_289149_peg_113 or SEED_fig_6666666_289149_peg_2433.
- H+ + NADH + Trans-3-cis-5-dodecenoyl-[acyl-carrier protein] → Cis-dodec-5-enoyl-[acyl-carrier protein] (n-C12:1) + NAD+ in the cytosol. Enoyl-[acyl-carrier-protein] reductase (NADH) (n-C12:1) (EC 1.3.1.9), encoded by SEED_fig_6666666_289149_peg_1942.
- Cis-dodec-5-enoyl-[acyl-carrier protein] (n-C12:1) + H+ + Malonyl-[acyl-carrier protein] → 3-oxo-cis-myristol-7-eoyl-[acyl-carrier protein] + Acyl carrier protein + CO2 in the cytosol. 3-oxoacyl-[acyl-carrier-protein] synthase (n-C14:1) (EC 2.3.1.41), encoded by SEED_fig_6666666_289149_peg_141 or SEED_fig_6666666_289149_peg_216 or SEED_fig_6666666_289149_peg_2431 or SEED_fig_6666666_289149_peg_964.
- 3-oxo-cis-myristol-7-eoyl-[acyl-carrier protein] + H+ + NADPH → (R)-3-hydroxy-cis-myristol-7-eoyl-[acyl-carrier protein] + NADP+ in the cytosol. 3-oxoacyl-[acyl-carrier-protein] reductase (n-C14:1) (EC 1.1.1.100), encoded by SEED_fig_6666666_289149_peg_1856 or SEED_fig_6666666_289149_peg_2405 or SEED_fig_6666666_289149_peg_2950 or SEED_fig_6666666_289149_peg_967.
- (R)-3-hydroxy-cis-myristol-7-eoyl-[acyl-carrier protein] → H2O + Trans-3-cis-7-myristoleoyl-[acyl-carrier protein] in the cytosol. 3-hydroxyacyl-[acyl-carrier-protein] dehydratase (n-C14:1) (EC 4.2.1.61), encoded by SEED_fig_6666666_289149_peg_113 or SEED_fig_6666666_289149_peg_2433.
- H+ + NADH + Trans-3-cis-7-myristoleoyl-[acyl-carrier protein] → NAD+ + Cis-tetradec-7-enoyl-[acyl-carrier protein] (n-C14:1) in the cytosol. Enoyl-[acyl-carrier-protein] reductase (NADH) (n-C14:1) (EC 1.3.1.9), encoded by SEED_fig_6666666_289149_peg_1942.
- H+ + NADPH + Trans-3-cis-7-myristoleoyl-[acyl-carrier protein] → NADP+ + Cis-tetradec-7-enoyl-[acyl-carrier protein] (n-C14:1) in the cytosol. Enoyl-[acyl-carrier-protein] reductase (NADPH) (n-C14:1) (EC 1.3.1.10), encoded by SEED_fig_6666666_289149_peg_1942 or SEED_fig_6666666_289149_peg_2429.
- H+ + NADPH + Trans-3-cis-5-dodecenoyl-[acyl-carrier protein] → Cis-dodec-5-enoyl-[acyl-carrier protein] (n-C12:1) + NADP+ in the cytosol. Enoyl-[acyl-carrier-protein] reductase (NADPH) (n-C12:1) (EC 1.3.1.10), encoded by SEED_fig_6666666_289149_peg_1942 or SEED_fig_6666666_289149_peg_2429.
- H+ + NADPH + Trans-Oct-2-enoyl-[acyl-carrier protein] → NADP+ + Octanoyl-ACP (n-C8:0ACP) in the cytosol. Enoyl-[acyl-carrier-protein] reductase (NADPH) (n-C8:0) (EC 2.3.1.86), encoded by SEED_fig_6666666_289149_peg_1942 or SEED_fig_6666666_289149_peg_2429.
- H+ + NADPH + Trans-Hex-2-enoyl-[acyl-carrier protein] → Hexanoyl-ACP (n-C6:0ACP) + NADP+ in the cytosol. Enoyl-[acyl-carrier-protein] reductase (NADPH) (n-C6:0) (EC 2.3.1.86), encoded by SEED_fig_6666666_289149_peg_1942 or SEED_fig_6666666_289149_peg_2429.
- But-2-enoyl-[acyl-carrier protein] + H+ + NADPH → Butyryl-ACP (n-C4:0ACP) + NADP+ in the cytosol. Enoyl-[acyl-carrier-protein] reductase (NADPH) (n-C4:0) (EC 2.3.1.86), encoded by SEED_fig_6666666_289149_peg_1942 or SEED_fig_6666666_289149_peg_2429.
- 2 D-Alanine + ATP ⇌ ADP + D-Alanyl-D-alanine + H+ + Phosphate in the cytosol. D-alanine-D-alanine ligase (reversible) (EC 6.3.2.4), encoded by SEED_fig_6666666_289149_peg_2422.
- D-Alanyl-D-alanine + ATP + UDP-N-acetylmuramoyl-L-alanyl-D-gamma-glutamyl-meso-2,6-diaminopimelate → ADP + H+ + Phosphate + UDP-N-acetylmuramoyl-L-alanyl-D-glutamyl-meso-2,6-diaminopimeloyl-D-alanyl-D-alanine in the cytosol. UDP-N-acetylmuramoyl-L-alanyl-D-glutamyl-meso-2,6-diaminopimeloyl-D-alanyl-D-alanine synthetase (EC 6.3.2.10), encoded by SEED_fig_6666666_289149_peg_2420.
- Undecaprenyl phosphate + UDP-N-acetylmuramoyl-L-alanyl-D-glutamyl-meso-2,6-diaminopimeloyl-D-alanyl-D-alanine → Undecaprenyl-diphospho-N-acetylmuramoyl-L-alanyl-D-glutamyl-meso-2,6-diaminopimeloyl-D-alanyl-D-alanine + UMP in the cytosol. Phospho-N-acetylmuramoyl-pentapeptide-transferase (meso-2,6-diaminopimelate) (EC 2.7.8.13), encoded by SEED_fig_6666666_289149_peg_3583.
- UDP-N-acetyl-D-glucosamine + Undecaprenyl-diphospho-N-acetylmuramoyl-L-alanyl-D-glutamyl-meso-2,6-diaminopimeloyl-D-alanyl-D-alanine → H+ + Undecaprenyl-diphospho-N-acetylmuramoyl-(N-acetylglucosamine)-L-ala-D-glu-meso-2,6-diaminopimeloyl-D-ala-D-ala + UDP in the cytosol. UDP-N-acetylglucosamine-N-acetylmuramyl-(pentapeptide)pyrophosphoryl-undecaprenol N-acetylglucosamine transferase (EC 2.4.1.227), encoded by SEED_fig_6666666_289149_peg_3578.
- Ethanolamine → Acetaldehyde + Ammonium in the cytosol. Ethanolamine ammonia-lyase (EC 4.3.1.7), no gene assigned.
- H2O + Stearoyl-CoA (n-C18:0CoA) → CoA + H+ + Octadecanoate (n-C18:0) in the cytosol. Fatty-acid-CoA thioesterase (octadecanoate) (EC 3.1.2.2), no gene assigned.
- ATP [cytosol] + CoA [cytosol] + Decanoate (n-C10:0) [periplasm] + H+ [periplasm] → AMP [cytosol] + Decanoyl-CoA (n-C10:0CoA) [cytosol] + H+ [cytosol] + Diphosphate [cytosol]. Fatty-acid-CoA ligase (decanoate transport via vectoral Co-A coupling), encoded by SEED_fig_6666666_289149_peg_3410.
- Decanoyl-CoA (n-C10:0CoA) + H2O → CoA + Decanoate (n-C10:0) + H+ in the cytosol. Fatty-acid-CoA thioesterase (decanoate) (EC 3.1.2.2), no gene assigned.
- ATP [cytosol] + CoA [cytosol] + Dodecanoate (n-C12:0) [periplasm] + H+ [periplasm] → AMP [cytosol] + Dodecanoyl-CoA (n-C12:0CoA) [cytosol] + H+ [cytosol] + Diphosphate [cytosol]. Fatty-acid-CoA ligase (dodecanoate transport via vectoral Co-A coupling), encoded by SEED_fig_6666666_289149_peg_3410.
- Dodecanoyl-CoA (n-C12:0CoA) + H2O → CoA + Dodecanoate (n-C12:0) + H+ in the cytosol. Fatty-acid-CoA thioesterase (dodecanoate) (EC 3.1.2.2), no gene assigned.
- ATP [cytosol] + CoA [cytosol] + H+ [periplasm] + Tetradecanoate (n-C14:0) [periplasm] → AMP [cytosol] + H+ [cytosol] + Diphosphate [cytosol] + Tetradecanoyl-CoA (n-C14:0CoA) [cytosol]. Fatty-acid-CoA ligase (tetradecanoate transport via vectoral Co-A coupling), encoded by SEED_fig_6666666_289149_peg_3410.
- H2O + Tetradecanoyl-CoA (n-C14:0CoA) → CoA + H+ + Tetradecanoate (n-C14:0) in the cytosol. Fatty-acid-CoA thioesterase (tetradecanoate) (EC 3.1.2.2), encoded by SEED_fig_6666666_289149_peg_1498.
- ATP [cytosol] + CoA [cytosol] + H+ [periplasm] + Tetradecenoate (n-C14:1) [periplasm] → AMP [cytosol] + H+ [cytosol] + Diphosphate [cytosol] + Tetradecenoyl-CoA (n-C14:1CoA) [cytosol]. Fatty-acid-CoA ligase (tetradecenoate transport via vectoral Co-A coupling), no gene assigned.
- ATP [cytosol] + CoA [cytosol] + H+ [periplasm] + Hexadecanoate (n-C16:0) [periplasm] → AMP [cytosol] + H+ [cytosol] + Palmitoyl-CoA (n-C16:0CoA) [cytosol] + Diphosphate [cytosol]. Fatty-acid-CoA ligase (hexadecanoate transport via vectoral Co-A coupling), encoded by SEED_fig_6666666_289149_peg_3410.
- H2O + Palmitoyl-CoA (n-C16:0CoA) → CoA + H+ + Hexadecanoate (n-C16:0) in the cytosol. Fatty-acid-CoA thioesterase (hexadecanoate) (EC 3.1.2.22), encoded by SEED_fig_6666666_289149_peg_1498.
- ATP [cytosol] + CoA [cytosol] + H+ [periplasm] + Hexadecenoate (n-C16:1) [periplasm] → AMP [cytosol] + H+ [cytosol] + Hexadecenoyl-CoA (n-C16:1CoA) [cytosol] + Diphosphate [cytosol]. Fatty-acid-CoA ligase (hexadecenoate transport via vectoral Co-A coupling), no gene assigned.
- H2O + Hexadecenoyl-CoA (n-C16:1CoA) → CoA + H+ + Hexadecenoate (n-C16:1) in the cytosol. Fatty-acid-CoA thioesterase (hexadecenoate), encoded by SEED_fig_6666666_289149_peg_1498.
- ATP [cytosol] + CoA [cytosol] + H+ [periplasm] + Hexanoate (n-C6:0) [periplasm] → AMP [cytosol] + H+ [cytosol] + Hexanoyl-CoA (n-C6:0CoA) [cytosol] + Diphosphate [cytosol]. Fatty-acid-CoA ligase (hexanoate transport via vectoral Co-A coupling), encoded by SEED_fig_6666666_289149_peg_3410.
- H2O + Hexanoyl-CoA (n-C6:0CoA) → CoA + H+ + Hexanoate (n-C6:0) in the cytosol. Fatty-acid-CoA thioesterase (hexanoate), no gene assigned.
- ATP [cytosol] + CoA [cytosol] + H+ [periplasm] + Octanoate (n-C8:0) [periplasm] → AMP [cytosol] + H+ [cytosol] + Octanoyl-CoA (n-C8:0CoA) [cytosol] + Diphosphate [cytosol]. Fatty-acid-CoA ligase (octanoate transport via vectoral Co-A coupling), encoded by SEED_fig_6666666_289149_peg_3410.
- H2O + Octanoyl-CoA (n-C8:0CoA) → CoA + H+ + Octanoate (n-C8:0) in the cytosol. Fatty-acid-CoA thioesterase (octanoate), no gene assigned.
- Acetyl-CoA + D-Glucosamine 1-phosphate → N-Acetyl-D-glucosamine 1-phosphate + CoA + H+ in the cytosol. Glucosamine-1-phosphate N-acetyltransferase (EC 2.3.1.157), encoded by SEED_fig_6666666_289149_peg_1077.
- N-Acetyl-D-glucosamine 1-phosphate + H+ + UTP → Diphosphate + UDP-N-acetyl-D-glucosamine in the cytosol. UDP-N-acetylglucosamine diphosphorylase (EC 2.7.7.23), encoded by SEED_fig_6666666_289149_peg_1077.
- Phosphoenolpyruvate + UDP-N-acetyl-D-glucosamine → Phosphate + UDP-N-acetyl-3-O-(1-carboxyvinyl)-D-glucosamine in the cytosol. UDP-N-acetylglucosamine 1-carboxyvinyltransferase (EC 2.5.1.7), encoded by SEED_fig_6666666_289149_peg_1192.
- H+ + NADPH + UDP-N-acetyl-3-O-(1-carboxyvinyl)-D-glucosamine → NADP+ + UDP-N-acetylmuramate in the cytosol. UDP-N-acetylenolpyruvoylglucosamine reductase (EC 1.3.1.98), encoded by SEED_fig_6666666_289149_peg_3574.
- L-Alanine + ATP + UDP-N-acetylmuramate → ADP + H+ + Phosphate + UDP-N-acetylmuramoyl-L-alanine in the cytosol. UDP-N-acetylmuramoyl-L-alanine synthetase (EC 6.3.2.8), encoded by SEED_fig_6666666_289149_peg_3577.
- ATP + D-Glutamate + UDP-N-acetylmuramoyl-L-alanine → ADP + H+ + Phosphate + UDP-N-acetylmuramoyl-L-alanyl-D-glutamate in the cytosol. UDP-N-acetylmuramoyl-L-alanyl-D-glutamate synthetase (EC 6.3.2.9), encoded by SEED_fig_6666666_289149_peg_3582.
- Meso-2,6-Diaminoheptanedioate + ATP + UDP-N-acetylmuramoyl-L-alanyl-D-glutamate → ADP + H+ + Phosphate + UDP-N-acetylmuramoyl-L-alanyl-D-gamma-glutamyl-meso-2,6-diaminopimelate in the cytosol. UDP-N-acetylmuramoyl-L-alanyl-D-glutamyl-meso-2,6-diaminopimelate synthetase (EC 6.3.2.13), encoded by SEED_fig_6666666_289149_peg_3585.
- CTP + D-Glucose 1-phosphate + H+ ⇌ Diphosphate + CDP-glucose in the cytosol. Alpha-D-glucose cytidylyltransferase (EC 2.7.7.33), no gene assigned.
- CDP-glucose → H2O + CDP-4-dehydro-6-deoxy-D-glucose in the cytosol. CDP glucose 4 6 dehydratase (EC 4.2.1.45), no gene assigned.
- H+ + NADH + CDP-4-dehydro-6-deoxy-D-glucose → H2O + NAD+ + CDP-4-dehydro-3-6-dideoxy-D-glucose in the cytosol. CDP 4 dehydro 6 deoxyglucose reductase, no gene assigned.
- H+ + NADH + CDP-4-dehydro-3-6-dideoxy-D-glucose → NAD+ + CDP-abequose in the cytosol. CDP abequose synthase, no gene assigned.
- CDP-abequose + Undecaprenyl diphosphate galactose-rhamnose-mannose → CDP + H+ + Undecaprenyl diphosphate galactose-rhamnose-mannose-abequose in the cytosol. Abequosyl transferase, no gene assigned.
- Acetyl-CoA + Undecaprenyl diphosphate galactose-rhamnose-mannose-abequose → CoA + Undecaprenyl diphosphate galactose-rhamnose-mannose-abequose-acetyl in the cytosol. O-antigen Acetyl-Transferase, no gene assigned.
- DTTP + D-Glucose 1-phosphate + H+ → DTDPglucose + Diphosphate in the cytosol. Glucose-1-phosphate thymidylyltransferase (EC 2.7.7.24), encoded by SEED_fig_6666666_289149_peg_2174.
- DTDPglucose → DTDP-4-dehydro-6-deoxy-D-glucose + H2O in the cytosol. DTDPglucose 4,6-dehydratase (EC 4.2.1.46), encoded by SEED_fig_6666666_289149_peg_2172.
- DTDP-4-dehydro-6-deoxy-D-glucose → DTDP-4-dehydro-6-deoxy-L-mannose in the cytosol. DTDP-4-dehydrorhamnose 3,5-epimerase (EC 5.1.3.13), encoded by SEED_fig_6666666_289149_peg_2171.
- DTDP-4-dehydro-6-deoxy-L-mannose + H+ + NADPH → DTDP-L-rhamnose + NADP+ in the cytosol. DTDP-4-dehydrorhamnose reductase (EC 1.1.1.133), encoded by SEED_fig_6666666_289149_peg_2173.
- DTDP-L-rhamnose + Undecaprenyl diphosphate galactose → DTDP + H+ + Undecaprenyl diphosphate galactose-rhamnose in the cytosol. Rhamnosyl transferase, no gene assigned.
- GDP-D-mannose + Undecaprenyl diphosphate galactose-rhamnose → GDP + H+ + Undecaprenyl diphosphate galactose-rhamnose-mannose in the cytosol. Mannosyl transferase, no gene assigned.
- D-Glucose 1-phosphate + H+ + UTP → Diphosphate + UDPglucose in the cytosol. UTP-glucose-1-phosphate uridylyltransferase (irreversible) (EC 2.7.7.9), encoded by SEED_fig_6666666_289149_peg_672.
- H2O + 2 NAD+ + UDPglucose → 3 H+ + 2 NADH + UDP-D-glucuronate in the cytosol. UDPglucose 6-dehydrogenase (EC 1.1.1.22), encoded by SEED_fig_6666666_289149_peg_2469.
- D-Fructose 6-phosphate + L-Glutamine → D-Glucosamine 6-phosphate + L-Glutamate in the cytosol. Glutamine-fructose-6-phosphate transaminase (EC 2.6.1.16), encoded by SEED_fig_6666666_289149_peg_1078.
- D-Glucosamine 1-phosphate ⇌ D-Glucosamine 6-phosphate in the cytosol. Phosphoglucosamine mutase (EC 5.4.2.10), encoded by SEED_fig_6666666_289149_peg_1106.
- D-Glutamate ⇌ L-Glutamate in the cytosol. Glutamate racemase (EC 5.1.1.3), encoded by SEED_fig_6666666_289149_peg_3498.
- GDP + H+ + D-Mannose 1-phosphate → GDP-D-mannose + Phosphate in the cytosol. Mannose-1-phosphate guanylyltransferase (GDP) (EC 2.7.7.22), encoded by SEED_fig_6666666_289149_peg_2184.
- GDP-D-mannose + H2O → GDP + H+ + D-Mannose in the cytosol. GDP-mannose mannosyl hydrolase, no gene assigned.
- H2O + 1D-myo-Inositol 1-phosphate → Myo-Inositol + Phosphate in the cytosol. Myo-inositol 1-phosphatase (EC 3.1.3.25), encoded by SEED_fig_6666666_289149_peg_2320 or SEED_fig_6666666_289149_peg_368 or SEED_fig_6666666_289149_peg_596.
- H2O + Undecaprenyl diphosphate → H+ + Phosphate + Undecaprenyl phosphate in the cytosol. Undecaprenyl-diphosphatase, encoded by SEED_fig_6666666_289149_peg_648.
- 2 H+ + Undecaprenyl phosphate + UDPgalactose → UMP + Undecaprenyl diphosphate galactose in the cytosol. Undecaprenol-phosphate galactosephosphotransferase, no gene assigned.
- H2O + Undecaprenyl diphosphate → H+ + Phosphate + Undecaprenyl phosphate in the extracellular space. Undecaprenyl-diphosphatase (periplasm), encoded by SEED_fig_6666666_289149_peg_648.

Genes: SEED_fig_6666666_289149_peg_113, SEED_fig_6666666_289149_peg_2433, SEED_fig_6666666_289149_peg_1856, SEED_fig_6666666_289149_peg_2405, SEED_fig_6666666_289149_peg_2950, SEED_fig_6666666_289149_peg_967, SEED_fig_6666666_289149_peg_141, SEED_fig_6666666_289149_peg_216, SEED_fig_6666666_289149_peg_2431, SEED_fig_6666666_289149_peg_964, SEED_fig_6666666_289149_peg_966, SEED_fig_6666666_289149_peg_2422, SEED_fig_6666666_289149_peg_1942, SEED_fig_6666666_289149_peg_2429, SEED_fig_6666666_289149_peg_1498, SEED_fig_6666666_289149_peg_3410, SEED_fig_6666666_289149_peg_1077, SEED_fig_6666666_289149_peg_2174, SEED_fig_6666666_289149_peg_672, SEED_fig_6666666_289149_peg_1078, SEED_fig_6666666_289149_peg_3498, SEED_fig_6666666_289149_peg_2184, SEED_fig_6666666_289149_peg_2320, SEED_fig_6666666_289149_peg_368, SEED_fig_6666666_289149_peg_596, SEED_fig_6666666_289149_peg_3583, SEED_fig_6666666_289149_peg_1106, SEED_fig_6666666_289149_peg_2171, SEED_fig_6666666_289149_peg_2173, SEED_fig_6666666_289149_peg_2172, SEED_fig_6666666_289149_peg_3585, SEED_fig_6666666_289149_peg_1192, SEED_fig_6666666_289149_peg_3578, SEED_fig_6666666_289149_peg_3582, SEED_fig_6666666_289149_peg_3577, SEED_fig_6666666_289149_peg_3574, SEED_fig_6666666_289149_peg_648, SEED_fig_6666666_289149_peg_2469, SEED_fig_6666666_289149_peg_2420